Path2Models BMID000000140366: Cyanoamino acid metabolism
Organism: Shewanella amazonensis (strain ATCC BAA-1098 / SB2B)
10 reactions and 15 genes.
The model assigns no subsystems; reactions are grouped by the KEGG pathway of their KEGG reaction, so a group may be only a fragment of its pathway. Arrows are two-way because the pipeline did not curate directions.

1. 5,10-Methylenetetrahydrofolate:glycine hydroxymethyltransferase, EC 2.1.2.1
   (6R)-5,10-methylenetetrahydrofolate + H2O + glycine ⇌ L-serine + (6S)-5,6,7,8-tetrahydrofolate  (intracellular)
   Genes: Sama_1014 or Sama_2721 or MetaCyc_GH0T_1050_MONOMER

2. (5-Glutamyl)-peptide:amino-acid 5-glutamyltransferase, EC 2.3.2.2
   H2O + gamma-Glutamyl-beta-cyanoalanine ⇌ H(+) + 3-cyano-L-alaninate + L-glutamate  (intracellular)
   Genes: Sama_0669 or Sama_1566

3. gamma-Glutamyl-beta-aminopropiononitrile amidohydrolase, EC 2.3.2.2
   H2O + gamma-glutamyl-beta-aminopropiononitrile ⇌ β-aminopropionitrile + L-glutamate  (intracellular)
   Genes: Sama_0669 or Sama_1566

4. RXN-5341.c, EC 3.2.1.21
   H2O + linamarin ⇌ beta-D-glucose + 2-hydroxy-2-methylpropanenitrile  (intracellular)
   Genes: Sama_1402 or Sama_1404 or MetaCyc_GH0T_1450_MONOMER

5. RXN-9674.c, EC 3.2.1.21
   beta-D-glucose + (2R)-2-hydroxy-2-methylbutanenitrile ⇌ lotaustralin + H2O  (intracellular)
   Genes: Sama_1402 or Sama_1404 or MetaCyc_GH0T_1450_MONOMER

6. RXN-9588.c, EC 3.2.1.-, 3.2.1.21
   H2O + dhurrin ⇌ beta-D-glucose + (S)-4-hydroxymandelonitrile  (intracellular)
   Genes: Sama_1402 or Sama_1404

7. amygdalin beta-glucosidase, EC 3.2.1.117, 3.2.1.21
   H2O + (R)-amygdalin ⇌ (R)-prunasin + D-glucopyranose  (intracellular)
   Genes: Sama_1402 or Sama_1404

8. (R)-Prunasin beta-D-glucohydrolase, EC 3.2.1.118, 3.2.1.21
   H2O + (R)-prunasin ⇌ mandelonitrile + D-glucopyranose  (intracellular)
   Genes: Sama_1402 or Sama_1404

9. L-Asparagine amidohydrolase, EC 3.5.1.1, 3.5.1.38, 3.5.5.4
   NH4(+) + L-aspartate(1-) ⇌ L-asparagine zwitterion + H2O  (intracellular)
   Genes: Sama_0299 or Sama_1722 or Sama_2101 or MetaCyc_GH0T_1679_MONOMER or MetaCyc_GH0T_320_MONOMER or MetaCyc_GH0T_1785_MONOMER

10. L-aspartate:ammonia ligase (AMP-forming), EC 6.3.1.1, 6.3.5.4
   H(+) + diphosphate(3-) + AMP + L-asparagine zwitterion ⇌ NH4(+) + ATP + L-aspartate(1-)  (intracellular)
   Genes: Sama_0299 or Sama_1722 or Sama_2101 or MetaCyc_GH0T_2186_MONOMER